One subsystem of C_acetobutylicum (DriesClose/Validation-PaRMMoSaHN), a genome-scale metabolic model of an organism or community that the file does not name: 6 reactions and 2 genes.

- Nicotinate ribonucleotide + Dimethylbenzimidazole <-> H+ + Niacin + alpha-Ribazole 5'-phosphate in the cytosol. Nicotinate-nucleotide:dimethylbenzimidazole phospho-D-ribosyltransferase (EC 2.4.2.21), encoded by BCPNCO_07170.
- H2O + alpha-Ribazole 5'-phosphate -> Phosphate + alpha-Ribazole in the cytosol. alpha-ribazole 5-phosphate phosphatase (EC 3.1.3.73), no gene assigned.
- alpha-Ribazole + Adenosylcobinamide-GDP <-> H+ + GMP + Calomide in the cytosol. Adenosylcobalamin 5'-phosphate synthase (EC 2.7.8.26), encoded by BCPNCO_07230.
- Nicotinate ribonucleotide + 5-hydroxybenzimidazole -> H+ + Niacin + N1-(5-Phospho-alpha-D-ribosyl)-5-hydroxybenzimidazole in the cytosol. Nicotinate-nucleotide 5-hydroxybenzimidazole phosphoribosyltransferase (EC 2.4.2.21), encoded by BCPNCO_07170.
- Adenosylcobinamide-GDP + N1-(5-Phospho-alpha-D-ribosyl)-5-hydroxybenzimidazole -> H+ + GMP + Coalpha-[alpha-(5-hydroxybenzimidazolyl)]-Cobeta-adenosylcobamide 5'-phosphate in the cytosol. adenosylcobinamide-GDP ribazoletransferase (EC 2.7.8.26), encoded by BCPNCO_07230.
- H2O + Coalpha-[alpha-(5-hydroxybenzimidazolyl)]-Cobeta-adenosylcobamide 5'-phosphate -> Phosphate + Coalpha-[alpha-(5-hydroxybenzimidazolyl)]-Cobeta-adenosylcobamide in the cytosol. adenosylcobalamin/?-ribazole phosphatase (EC 3.1.3.73), no gene assigned.

Subsystem: 5-methylbenzimidazolyl adenosylcobamide biosynthesis from adenosylcobinamide-GDP